One subsystem of Skeletal Muscle ['T1(81461)'] (ACabbia/tissueModels-distance), a genome-scale metabolic model of an organism or community that the file does not name: 18 reactions and 9 genes.
The model file names no subsystems; reactions are grouped by the subsystem or pathway that their identifiers have in BiGG, VMH, KEGG or MetaCyc, so a group may be only a fragment of its pathway.

- dioxygen + palmitoyl-CoA(4-) -> hydrogen peroxide + (E)-hexadec-2-enoyl-CoA(4-) in the peroxisome. acyl-CoA oxidase (hexadecanoyl-CoA), peroxisomal, encoded by HGNC:119.
- H2O + NAD(1-) + Pristanal c -> 2 H+ + NADH(2-) + pristanic acid in the cytoplasm. aldehyde dehydrogenase (pristanal, NAD), encoded by HGNC:403.
- (R)-carnitine + 4,8 dimethylnonanoyl-CoA <-> coenzyme A(4-) + O-(4,8-dimethylnonanoyl)carnitine in the peroxisome. carnitine dimethyl nonanoyl transferase, revsible, peroxisomal, encoded by HGNC:2342 or HGNC:2366.
- 3-oxodecanoyl-CoA + coenzyme A(4-) -> acetyl-CoA(4-) + octanoyl-CoA(4-) in the peroxisome. acetyl-CoA C-acetyltransferase (octanoyl-CoA), peroxisomal (EC 2.3.1.16, 2.3.1.9), encoded by HGNC:82.
- acetyl-CoA(4-) + (R)-carnitine <-> O-acetyl-L-carnitine + coenzyme A(4-) in the peroxisome. carnitine O-acetyltransferase, reverse direction, peroxisomal (EC 2.3.1.7), encoded by HGNC:2342.
- 3-oxolauroyl-CoA + coenzyme A(4-) -> acetyl-CoA(4-) + decanoyl-CoA(4-) in the peroxisome. acetyl-CoA C-acyltransferase (decanoyl-CoA), peroxisomal (EC 2.3.1.9), encoded by HGNC:82.
- 3-oxotetradecanoyl-CoA + coenzyme A(4-) -> acetyl-CoA(4-) + lauroyl-CoA(4-) in the peroxisome. acetyl-CoA C-acetyltransferase (dodecanoyl), peroxisomal (EC 2.3.1.16, 2.3.1.9), encoded by HGNC:82.
- 3-oxopalmitoyl-CoA(4-) + coenzyme A(4-) -> acetyl-CoA(4-) + myristoyl-CoA(4-) in the peroxisome. acetyl-CoA acyltransferase (tetradecanoyl-CoA), peroxisomal (EC 2.3.1.155, 2.3.1.16, 2.3.1.9), encoded by HGNC:82.
- acetyl-CoA(4-) + (R)-carnitine <-> O-acetyl-L-carnitine + coenzyme A(4-) in the endoplasmic reticulum. carnitine O-acetyltransferase, endolasmic reticulum (EC 2.3.1.7), encoded by HGNC:2342.
- O-acetyl-L-carnitine + coenzyme A(4-) <-> acetyl-CoA(4-) + (R)-carnitine in the mitochondrion. carnitine O-aceyltransferase, mitochondrial (EC 2.3.1.7), encoded by HGNC:2342.
- trans-dodec-2-enoyl-CoA(4-) <-> cis-dodec-3-enoyl-CoA(4-) in the mitochondrion. dodecenoyl-Coenzyme A delta isomerase, encoded by HGNC:14601 or HGNC:2703.
- formyl-CoA(4-) + H2O -> coenzyme A(4-) + formate + H+ in the cytoplasm. formyl coa hydrolase (EC 3.1.2.10), no gene assigned.
- ATP(4-) + coenzyme A(4-) + hexanoate -> AMP(2-) + hexanoyl-CoA(4-) + diphosphate(3-) in the cytoplasm. fatty-acid--CoA ligase (hexanoate, n-C6:0), no gene assigned.
- H+ + malonyl-CoA(5-) -> acetyl-CoA(4-) + CO2 in the cytoplasm. Malonyl-CoA Decarboxylase cytoplasmic (EC 4.1.1.9), encoded by HGNC:7150.
- H+ + malonyl-CoA(5-) -> acetyl-CoA(4-) + CO2 in the mitochondrion. Malonyl-CoA Decarboxylase, mitochondrial (EC 4.1.1.9), encoded by HGNC:7150.
- H+ + malonyl-CoA(5-) -> acetyl-CoA(4-) + CO2 in the peroxisome. Malonyl-CoA Decarboxylase peroxisomal (EC 4.1.1.9), encoded by HGNC:7150.
- H2O + pristanoyl-CoA -> coenzyme A(4-) + H+ + pristanic acid in the peroxisome. peroxisomal acyl-CoA thioesterase, encoded by HGNC:18431.
- H2O + phytanoyl-CoA(4-) -> coenzyme A(4-) + H+ + phytanate in the peroxisome. peroxisomal acyl-CoA thioesterase, encoded by HGNC:18431.

Subsystem: Fatty Acid Metabolism